starch biosynthesis in Faecalibacterium taiwanense
Subsystem of faecalibacterium_taiwanense (brovolia/bacmodel), a genome-scale metabolic model of Faecalibacterium taiwanense. It holds 14 reactions and 8 genes.

reaction | equation | compartment | EC | gene rule | PMID
ATP:alpha-D-glucose-1-phosphate adenylyltransferase | ATP + Glucose-1-phosphate <-> PPi + ADPglucose | cytosol | 2.7.7.27 | scaffold5_size311984_16 | -
glycogen synthase (ADPGlc) | ADPglucose + glycogen(n-1) -> ADP + Glycogen | cytosol | 2.4.1.21 | scaffold5_size311984_18 | -
1,4-alpha-glucan branching enzyme | Amylose <-> Glycogen | cytosol | 2.4.1.18 | scaffold1_size448814_129 or scaffold5_size311984_15 | -
alpha-D-Glucose 1-phosphate 1,6-phosphomutase | Glucose-1-phosphate <-> D-glucose-6-phosphate | cytosol | 5.4.2.2 | scaffold2_size492260_259 | -
D-glucose-6-phosphate aldose-ketose-isomerase | D-glucose-6-phosphate <-> D-fructose-6-phosphate | cytosol | 5.3.1.9 | scaffold1_size448814_269 or scaffold8_size144476_58 | -
beta-D-Glucose 6-phosphate ketol-isomerase | beta-D-Glucose 6-phosphate <-> D-fructose-6-phosphate | cytosol | 5.3.1.9 | scaffold1_size448814_269 or scaffold8_size144476_58 | -
alpha-D-Glucose 6-phosphate ketol-isomerase | D-glucose-6-phosphate <-> beta-D-Glucose 6-phosphate | cytosol | 5.3.1.9 | scaffold1_size448814_269 or scaffold8_size144476_58 | -
alpha-D-glucose 1,6-phosphomutase | Glucose-1-phosphate <-> beta-D-Glucose 6-phosphate | cytosol | 5.4.2.2 | scaffold2_size492260_259 | -
D-Ribose 1,5-phosphomutase | Ribose 1-phosphate <-> ribose-5-phosphate | cytosol | 5.4.2.7 | scaffold2_size492260_242 or scaffold2_size492260_259 | -
alpha-D-Hexose 1-phosphate 1,6-phosphomutase | alpha-D-Hexose 1-phosphate <-> alpha-D-Hexose 6-phosphate | cytosol | 5.4.2.2 | scaffold2_size492260_259 | -
1,4-alpha-glucan branching enzyme (glycogen -> bglycogen) | branching glycogen -> Glycogen | cytosol | 2.4.1.18 | scaffold1_size448814_129 or scaffold5_size311984_15 | -
D-Ribose 1,5-phosphomutase | Ribose 1-phosphate <-> alpha-D-Ribose 5-phosphate | cytosol | 5.4.2.7 | scaffold2_size492260_242 or scaffold2_size492260_259 | -
alpha-D-Glucose 6-phosphate ketol-isomerase | 6-O-phosphonato-alpha-D-glucopyranose <-> 6-O-phosphonato-beta-D-fructofuranose | cytosol | 5.3.1.9 | scaffold1_size448814_269 or scaffold8_size144476_58 | -
rxn90051_c0 | H2O + 4 ATP + 4 Glucose-1-phosphate -> 4 PPi + 4 ADP + glycogen(n-1) | cytosol | 2.4.1.21 | scaffold5_size311984_18 | -